One subsystem of Path2Models BMID000000141594, a genome-scale metabolic model of Pelagibacterium halotolerans (strain JCM 15775 / CGMCC 1.7692 / B2): 18 reactions and 24 genes.
The model assigns no subsystems; reactions are grouped by the KEGG pathway of their KEGG reaction, so a group may be only a fragment of its pathway. Arrows are two-way because the pipeline did not curate directions.

reaction | equation | compartment | EC | gene rule | PMID
1-(5-phospho-D-ribosyl)-ATP:diphosphate phospho-alpha-D-ribosyl-transferase | ATP + 5-phosphoribosyl diphosphate ⇌ diphosphate(3-) + 1-(5-phospho-D-ribosyl)-ATP | intracellular | 2.4.2.17 | KKY_454 or KKY_455 or MetaCyc_GJXT_453_MONOMER or MetaCyc_GJXT_454_MONOMER | -
Phosphoribosyl-ATP pyrophosphohydrolase | H(+) + diphosphate(3-) + 1-(5-phosphoribosyl)-5'-AMP ⇌ 1-(5-phospho-D-ribosyl)-ATP + H2O | intracellular | 3.6.1.31 | KKY_3352 or MetaCyc_GJXT_3345_MONOMER | -
5-Amino-2-oxopentanoate:2-oxoglutarate aminotransferase | 3-(imidazol-4-yl)-2-oxopropyl phosphate(2-) + L-glutamate ⇌ L-histidinol phosphate(1-) + 2-oxoglutarate | intracellular | 2.6.1.9 | KKY_2953 or KKY_3113 or MetaCyc_GJXT_400_MONOMER | -
R00270 | H(+) + H2O + 4-oxoglutaramate ⇌ H(+) + NH4(+) + 2-oxoglutarate | intracellular | - | - | -
N-Formimino-L-glutamate iminohydrolase | H2O + N-formimidoyl-L-glutamate(1-) ⇌ N-formyl-L-glutamate(2-) + NH4(+) | intracellular | 3.5.3.13 | MetaCyc_GJXT_2618_MONOMER | -
N-Formyl-L-glutamate amidohydrolase | formate + L-glutamate ⇌ N-formyl-L-glutamate(2-) + H2O | intracellular | 3.5.1.68 | MetaCyc_GJXT_2701_MONOMER | -
L-histidine ammonia-lyase (urocanate-forming) | NH4(+) + trans-urocanate ⇌ L-histidine zwitterion | intracellular | 4.3.1.3 | - | -
L-histidinal:NAD+ oxidoreductase | H2O + L-histidinal + NAD(+) ⇌ 2 H(+) + NADH(2-) + L-histidine zwitterion | intracellular | 1.1.1.23 | KKY_401 or MetaCyc_GJXT_400_MONOMER | -
Imidazole acetaldehyde:NAD+ oxidoreductase | 2 H(+) + NADH(2-) + imidazole-4-acetate ⇌ imidazole-4-acetaldehyde + H2O + NAD(+) | intracellular | 1.2.1.3 | KKY_2530 or KKY_26 or KKY_3793 | -
L-Histidinol:NAD+ oxidoreductase | H(+) + NADH(2-) + L-histidinal ⇌ L-histidinol(1+) + NAD(+) | intracellular | 1.1.1.23 | KKY_401 or MetaCyc_GJXT_400_MONOMER | -
L-Histidinol-phosphate phosphohydrolase | L-histidinol(1+) + phosphate ⇌ L-histidinol phosphate(1-) + H2O | intracellular | 3.1.3.15 | MetaCyc_GJXT_3339_MONOMER | -
D-erythro-1-(Imidazol-4-yl)glycerol 3-phosphate hydro-lyase | 3-(imidazol-4-yl)-2-oxopropyl phosphate(2-) + H2O ⇌ D-erythro-1-(imidazol-4-yl)glycerol 3-phosphate(2-) | intracellular | 4.2.1.19 | KKY_3346 or MetaCyc_GJXT_3339_MONOMER | -
R04558 | H(+) + D-erythro-1-(imidazol-4-yl)glycerol 3-phosphate(2-) + 5-amino-1-(5-phospho-D-ribosyl)imidazole-4-carboxamide(2-) + L-glutamate ⇌ 5-[(5-phospho-1-deoxy-D-ribulos-1-ylimino)methylamino]-1-(5-phospho-D-ribosyl)imidazole-4-carboxamide + L-glutamine zwitterion | intracellular | 2.4.2.-, 4.1.3.- | KKY_3351 or KKY_3348 or MetaCyc_GJXT_3341_MONOMER | -
N-(5'-Phospho-D-ribosylformimino)-5-amino-1- (5''-phospho-D-ribosyl)-4-imidazolecarboxamide ketol-isomerase | 1-(5-phospho-D-ribosyl)-5-[(5-phospho-D-ribosylamino)methylideneamino]imidazole-4-carboxamide(4-) ⇌ 5-[(5-phospho-1-deoxy-D-ribulos-1-ylimino)methylamino]-1-(5-phospho-D-ribosyl)imidazole-4-carboxamide | intracellular | 5.3.1.16 | KKY_3349 or MetaCyc_GJXT_3342_MONOMER | -
1-(5-phospho-D-ribosyl)-AMP 1,6-hydrolase | 1-(5-phospho-D-ribosyl)-5-[(5-phospho-D-ribosylamino)methylideneamino]imidazole-4-carboxamide(4-) ⇌ 1-(5-phosphoribosyl)-5'-AMP + H2O | intracellular | 3.5.4.19 | KKY_1761 or MetaCyc_GJXT_1756_MONOMER | -
R04282 | H(+) + H2O + 4-Imidazolone-5-propanoate ⇌ H(+) + formyl-isoglutamine | intracellular | - | - | -
4-imidazolone-5-propanoate amidohydrolase | H(+) + H2O + 4-Imidazolone-5-propanoate ⇌ H(+) + N-formimidoyl-L-glutamate(1-) | intracellular | 3.5.2.7 | - | -
4,5-Dihydro-4-oxo-5-imidazolepropanoate hydro-lyase | H(+) + 4-Imidazolone-5-propanoate ⇌ H(+) + H2O + trans-urocanate | intracellular | 4.2.1.49 | - | -

Subsystem: Histidine metabolism